Ascorbate and aldarate metabolism in Streptococcus thermophilus MN-ZLW-002
Subsystem of Path2Models BMID000000142223, a genome-scale metabolic model of Streptococcus thermophilus MN-ZLW-002. It holds 1 reaction and 1 gene.
The model assigns no subsystems; reactions are grouped by the KEGG pathway of their KEGG reaction, so a group may be only a fragment of its pathway. Arrows are two-way because the pipeline did not curate directions.

- H2O + UDP-D-glucose(2-) + 2 NAD(+) ⇌ 3 H(+) + 2 NADH(2-) + UDP-alpha-D-glucuronate(3-) in the intracellular. UDP-glucose:NAD+ 6-oxidoreductase (EC 1.1.1.22), encoded by Y1U_C0821.